Negativibacillus_faecipullorum_corn_gapFilled_adapted (ParkinsonLab/Chicken_microbiome): glucosylglycerol biosynthesis
Organism: an organism or community that the file does not name
6 reactions and 1 gene.

- ATP + Glucose-1-phosphate <-> PPi + ADPglucose in the cytosol. ATP:alpha-D-glucose-1-phosphate adenylyltransferase (EC 2.7.7.27), encoded by k141_353_4770_5861.
- Glucose-1-phosphate <-> D-glucose-6-phosphate in the cytosol. alpha-D-Glucose 1-phosphate 1,6-phosphomutase (EC 5.4.2.2, 2.7.5.1), no gene assigned.
- Ribose 1-phosphate <-> ribose-5-phosphate in the cytosol. D-Ribose 1,5-phosphomutase (EC 5.4.2.2, 2.7.5.1), no gene assigned.
- alpha-D-Hexose 1-phosphate <-> alpha-D-Hexose 6-phosphate in the cytosol. alpha-D-Hexose 1-phosphate 1,6-phosphomutase (EC 5.4.2.2, 2.7.5.1), no gene assigned.
- Glucose-1-phosphate <-> beta-D-Glucose 6-phosphate in the cytosol. alpha-D-glucose 1,6-phosphomutase (EC 5.4.2.2, 2.7.5.1), no gene assigned.
- Ribose 1-phosphate <-> alpha-D-Ribose 5-phosphate in the cytosol. D-Ribose 1,5-phosphomutase (EC 5.4.2.2, 2.7.5.1), no gene assigned.